Vitamin B6 metabolism in Escherichia coli EC302 04
Subsystem of AGORA2 Escherichia coli EC302 04, a genome-scale metabolic model of Escherichia coli EC302 04, version 2.01. It holds 15 reactions and 19 genes.

1. Erythrose 4-phosphate dehydrogenase, EC 1.2.1.72
   D-Erythrose 4-phosphate + H2O + NAD+ ⇌ 4-Phospho-D-erythronate + 2 H+ + NADH  (cytosol)
   Genes: 1230480.3.2133.peg
   MetaNetX MNXR1822

2. Erythronate 4-phosphate (4per) dehydrogenase, EC 1.1.1.290
   4-Phospho-D-erythronate + NAD+ ⇌ H+ + NADH + 2-Oxo-3-hydroxy-4-phosphobutanoate  (cytosol)
   Genes: 1230480.3.1373_3.peg or 1230480.3.2864_4.peg
   MetaNetX MNXR4160

3. O-Phospho-4-hydroxy-L-threonine:2-oxoglutarate aminotransferase, EC 2.6.1.52
   L-glutamate + 2-Oxo-3-hydroxy-4-phosphobutanoate ⇌ 2-Oxoglutarate + O-Phospho-4-hydroxy-L-threonine  (cytosol)
   Genes: 1230480.3.4432.peg
   MetaNetX MNXR32039

4. 4-Hydroxy-L-threonine synthase, EC 4.2.3.1
   H2O + O-Phospho-4-hydroxy-L-threonine → 4-Hydroxy-L-threonine + phosphate  (cytosol)
   Genes: C381_RS04190 or WP_000781061.1
   MetaNetX MNXR239

5. NAD-dependent threonine 4-phosphate dehydrogenase, EC 1.1.1.262
   NAD+ + O-Phospho-4-hydroxy-L-threonine ⇌ 2-Amino-3-oxo-4-phosphonooxybutyrate + H+ + NADH  (cytosol)
   Genes: 1230480.3.782_6.peg
   MetaNetX MNXR85368

6. 4-hydroxythreonine-4-phosphate dehydrogenase, EC 1.1.1.262
   2-Amino-3-oxo-4-phosphonooxybutyrate + H+ → 3-Amino-2-oxopropyl phosphate + CO2  (cytosol)
   Genes: C381_RS03920
   MetaNetX MNXR85587

7. pyridoxine 5-phosphate synthase, EC 2.6.99.2
   3-Amino-2-oxopropyl phosphate + 1-deoxy-D-xylulose 5-phosphate → 2 H2O + H+ + Pyridoxine 5-phosphate + phosphate  (cytosol)
   Genes: 1230480.3.4392.peg
   MetaNetX MNXR8716

8. Pyridoxine 5-Phosphate Oxidase, EC 1.4.3.5
   O2 + Pyridoxine 5-phosphate → Hydrogen peroxide + Pyridoxal 5-phosphate  (cytosol)
   Genes: 1230480.3.1725.peg
   MetaNetX MNXR4138

9. Pyridoxal 5-Phosphate Phosphatase, EC 3.1.3.74
   H2O + Pyridoxal 5-phosphate → phosphate + Pyridoxal  (cytosol)
   Genes: 1230480.3.1182_16.peg
   Rhea 20536; KEGG R00173; MetaNetX MNXR103368

10. Pyridoxal Kinase, EC 2.7.1.35
   ATP + Pyridoxal → ADP + H+ + Pyridoxal 5-phosphate  (cytosol)
   Genes: 1230480.3.1723_11.peg or 1230480.3.3653_11.peg
   Rhea 10227; KEGG R00174; MetaNetX MNXR103361

11. pyridoxine 5-phosphate oxidase (anaerboic, EC 1.4.3.5
   NAD+ + Pyridoxine 5-phosphate → H+ + NADH + Pyridoxal 5-phosphate  (cytosol)

12. 4-(phosphonooxy)threonine:NAD oxidoreductase
   NAD+ + O-Phospho-4-hydroxy-L-threonine ⇌ 3-Amino-2-oxopropyl phosphate + CO2 + NADH  (cytosol)
   Genes: C381_RS03920

13. Pyridoxamine Kinase, EC 2.7.1.35
   ATP + Pyridoxamine → ADP + H+ + Pyridoxamine 5-phosphate  (cytosol)
   Genes: (WP_001302086.1 or C381_RS18420 or C381_RS08775) or (C381_RS04195 or WP_000241660.1)
   Rhea 25107; KEGG R02493; MetaNetX MNXR103357

14. Pyridoxamine 5-Phosphate Oxidase, EC 1.4.3.5
   H2O + O2 + Pyridoxamine 5-phosphate → Hydrogen peroxide + Ammonium + Pyridoxal 5-phosphate  (cytosol)
   Genes: C381_RS08785
   MetaNetX MNXR84084

15. Pyridoxine Kinase, EC 2.7.1.35
   ATP + Pyridoxine → ADP + H+ + Pyridoxine 5-phosphate  (cytosol)
   Genes: (WP_001302086.1 or C381_RS18420 or C381_RS08775) or (C381_RS04195 or WP_000241660.1)
   Rhea 25111; KEGG R01909; MetaNetX MNXR103362